Porphyrin and chlorophyll metabolism in an organism or community that the file does not name
Subsystem of Carnobacterium_0 (cgj-tang/MAMBO_MCMC_run), a genome-scale metabolic model of an organism or community that the file does not name. It holds 19 reactions and 7 genes.
The model file names no subsystems; reactions are grouped by the subsystem or pathway that their identifiers have in BiGG, VMH, KEGG or MetaCyc, so a group may be only a fragment of its pathway.

1. cob(I)alamin adenosyltransferase (rxn08194_c0), EC 2.5.1.17
   ATP + Cbl ⇌ Calomide + Triphosphate  (cytosol_0)
   Genes: kb|g.924.peg.327

2. ATP:cobinamide Cobeta-adenosyltransferase (rxn05029_c0), EC 2.5.1.17
   ATP + Cobinamide ⇌ Triphosphate + Adenosyl cobinamide  (cytosol_0)
   Genes: kb|g.924.peg.327

3. ATP:cob(I)yrinic acid-a,c-diamide Cobeta-adenosyltransferase (rxn03535_c0), EC 2.5.1.17
   ATP + Cob(I)yrinate diamide ⇌ Triphosphate + Adenosyl cobyrinate diamide  (cytosol_0)
   Genes: kb|g.924.peg.327

4. rxn04413 (rxn04413_c0), EC 2.7.1.156
   GTP + Adenosyl cobinamide → GDP + H+ + Adenosyl cobinamide phosphate  (cytosol_0)
   Genes: unknown gene

5. Adenosyl cobinamide phosphate guanyltransferase (rxn03537_c0), EC 2.7.7.62
   GTP + H+ + Adenosyl cobinamide phosphate → PPi + Adenosylcobinamide-GDP  (cytosol_0)
   Genes: unknown gene

6. Adenosylcobalamin 5'-phosphate synthase (rxn03538_c0), EC 2.7.8.26
   alpha-Ribazole + Adenosylcobinamide-GDP → GMP + Calomide  (cytosol_0)
   Genes: unknown gene

7. (S)-4-Amino-5-oxopentanoate 4,5-aminomutase (rxn01629_c0), EC 5.4.3.8
   5-Aminolevulinate ⇌ L-Glutamate1-semialdehyde  (cytosol_0)
   Genes: (kb|g.924.peg.1031) or (kb|g.924.peg.277)

8. L-glutamate-semialdehyde: NADP+ (rxn06591_c0), EC 1.2.1.70
   NADPH + H+ + L-Glutamyl-tRNA-Glu ⇌ NADP + L-Glutamate1-semialdehyde + tRNA-Glu  (cytosol_0)
   Genes: kb|g.924.peg.274

9. L-Glutamate:tRNA(Glu) ligase (AMP-forming) (rxn06937_c0), EC 6.1.1.17, 6.1.1.24
   ATP + L-Glutamate + H+ + tRNA-Glu → PPi + AMP + L-Glutamyl-tRNA-Glu  (cytosol_0)
   Genes: kb|g.924.peg.68

10. Protoporphyrin ferro-lyase (rxn00224_c0), EC 4.99.1.1
   Heme + 2 H+ → Protoporphyrin + Fe2+  (cytosol_0)
   Genes: unknown gene

11. Protoporphyrinogen-IX:oxygen oxidoreductase (rxn02304_c0), EC 1.3.3.4
   6 H2O + 2 Protoporphyrin → 3 O2 + 2 ProtoporphyrinogenIX  (cytosol_0)
   Genes: unknown gene

12. Coproporphyrinogen:oxygen oxidoreductase(decarboxylating) (rxn02303_c0), EC 1.3.3.3
   2 H2O + 2 CO2 + ProtoporphyrinogenIX → O2 + 2 H+ + CoproporphyrinogenIII  (cytosol_0)
   Genes: unknown gene

13. Uroporphyrinogen-III carboxy-lyase (rxn02288_c0), EC 4.1.1.37
   4 CO2 + CoproporphyrinogenIII → 4 H+ + UroporphyrinogenIII  (cytosol_0)
   Genes: unknown gene

14. S-Adenosyl-L-methionine:uroporphyrin-III C-methyltransferase (rxn02287_c0), EC 2.1.1.107
   2 S-Adenosyl-L-methionine + UroporphyrinogenIII → 2 S-Adenosyl-homocysteine + 2 H+ + Precorrin 2  (cytosol_0)
   Genes: unknown gene

15. S-Adenosyl-L-methionine:uroporphyrin-III C-methyltransferase (rxn02774_c0), EC 1.3.1.76
   NAD + Precorrin 2 → NADH + H+ + Sirohydrochlorin  (cytosol_0)
   Genes: unknown gene

16. S-Adenosyl-L-methionine:uroporphyrin-III C-methyltransferase (rxn02056_c0), EC 4.99.1.4
   Sirohydrochlorin + Fe2+ → 2 H+ + Siroheme  (cytosol_0)
   Genes: unknown gene

17. Fe(II):oxygen oxidoreductase (rxn00056_c0), EC 1.16.3.1
   O2 + 4 H+ + 4 Fe2+ ⇌ 2 H2O + 4 fe3  (cytosol_0)
   Genes: (kb|g.924.peg.323) or (kb|g.924.peg.1681)

18. Nicotinate-nucleotide:dimethylbenzimidazole (rxn02897_c0), EC 2.4.2.21
   Nicotinate ribonucleotide + Dimethylbenzimidazole → H+ + Niacin + alpha-Ribazole 5'-phosphate  (cytosol_0)
   Genes: unknown gene

19. alpha-ribazole 5-phosphate phosphatase (rxn03150_c0), EC 3.1.3.73
   H2O + alpha-Ribazole 5'-phosphate → Phosphate + H+ + alpha-Ribazole  (cytosol_0)
   Genes: unknown gene